Arabinose Metabolism in Saccharomyces cerevisiae S288C
Subsystem of OptFlux repository model iMM904, a genome-scale metabolic model of Saccharomyces cerevisiae S288C. It holds 3 reactions and 3 genes.

1. D arabinose 1 dehydrogenase NADP (ARAB1D2), EC 1.1.1.117
   D Arabinose + NADP+ -> D Arabinono 1 4 lactone + H + Nicotinamide adenine dinucleotide phosphate reduced  (cytosol)
   Genes: ARA1 [YBR149W]

2. D arabinono 1 4 lactone oxidase (ARAB14LO), EC 1.1.3.37
   D Arabinono 1 4 lactone + O2 <-> D erythro Ascorbate + Hydrogen peroxide  (cytosol)
   Genes: ALO1 [YML086C]

3. arabinose reductase (ARABR), EC 1.1.1.21
   L Arabinose + H + Nicotinamide adenine dinucleotide phosphate reduced -> L Arabinitol + NADP+  (cytosol)
   Genes: GRE3 [YHR104W]